Pathway: Vancomycin resistance - Clostridium botulinum A3 Loch Maree
KEGG pathway cbl01502
Organism: Clostridium botulinum A3 Loch Maree (Prokaryotes > Bacteria > Clostridia > Clostridium)
Genes are placed on KEGG's reference pathway by orthology. The organism may not use every step.
Class: Human Diseases > Drug resistance: antimicrobial

## Interactions and regulation (reference wiring, genes placed by orthology)
* Vancomycin is linked to CLK_1422 [vanSB]/CLK_3435 [vanSC] (relation type not given).
* CLK_1422 [vanSB]/CLK_3435 [vanSC] activates CLK_1423 [vanRB]/CLK_3434 [vanRC]/CLK_3553 [vanRC] by phosphorylation.
* CLK_1423 [vanRB]/CLK_3434 [vanRC]/CLK_3553 [vanRC] induces expression of CLK_0007 [vanY]/CLK_0478 [vanY].

## Genes
* CLK_1422: sensor histidine kinase [K18345; EC 2.7.13.3]
* CLK_3435: VanS [K18350; EC 2.7.13.3]
* CLK_1423: DNA-binding response regulator [K18344]
* CLK_3434: regulatory protein VanR [K18349]
* CLK_3553: DNA-binding response regulator [K18349]
* ddlB (CLK_3656): D-alanine--D-alanine ligase [K01921; EC 6.3.2.4]
* alr (CLK_1123): alanine racemase [K01775; EC 5.1.1.1]
* alr (CLK_2830): alanine racemase [K01775; EC 5.1.1.1]
* alr (CLK_3463): alanine racemase [K01775; EC 5.1.1.1]
* murF (CLK_0939): UDP-N-acetylmuramoyl-tripeptide--D-alanyl-D-alanine ligase [K01929; EC 6.3.2.10]
* mraY (CLK_0304): phospho-N-acetylmuramoyl-pentapeptide-transferase [K01000; EC 2.7.8.13]
* mraY (CLK_0940): phospho-N-acetylmuramoyl-pentapeptide-transferase [K01000; EC 2.7.8.13]
* murG (CLK_2146): undecaprenyldiphospho-muramoylpentapeptide beta-N-acetylglucosaminyltransferase [K02563; EC 2.4.1.227]
* CLK_0007: D-alanyl-D-alanine carboxypeptidase family protein [K07260; EC 3.4.17.14]
* CLK_0478: D-alanyl-D-alanine carboxypeptidase family protein [K07260; EC 3.4.17.14]
